KBase model GCF_001878675.1: Fructose and mannose metabolism
Organism: Virgibacillus halodenitrificans
3 reactions and 4 genes.
The model file names no subsystems; reactions are grouped by the subsystem or pathway that their identifiers have in BiGG, VMH, KEGG or MetaCyc, so a group may be only a fragment of its pathway.

1. ATP:D-fructose-1-phosphate 6-phosphotransferase (rxn01492_c0), EC 2.7.1.56
   ATP + D-fructose-1-phosphate <-> ADP + H+ + D-fructose-1,6-bisphosphate  (cytosol)
   Genes: pfkB [BME96_RS18520] and BME96_RS14535 and pfkB [BME96_RS15795]

2. D-Fructose 1-phosphate D-glyceraldehyde-3-phosphate-lyase (rxn01870_c0), EC 4.1.2.13
   D-fructose-1-phosphate <-> Glycerone-phosphate + D-Glyceraldehyde  (cytosol)
   Genes: BME96_RS17085

3. D-Mannose 6-phosphate 1,6-phosphomutase (rxn01329_c0), EC 5.4.2.8
   D-mannose-6-phosphate <-> D-Mannose1-phosphate  (cytosol)
   Genes: BME96_RS17300